# Glycerolipid metabolism - Prochlorococcus marinus MIT 9211
KEGG pathway pmj00561
Organism: Prochlorococcus marinus MIT 9211 (Prokaryotes > Bacteria > Cyanobacteriota > Prochlorococcus)
Projected from a reference pathway through KEGG orthologs, so not all of it need apply to this organism.
Class: Metabolism > Lipid metabolism

## Acylglycerol degradation (module M00098, partly present)
1. Triacylglycerol => 1,2-Diacyl-sn-glycerol. Triacylglycerol + H2O <=> 1,2-Diacyl-sn-glycerol + Fatty acid (R02250, EC 3.1.1.3). Catalysed by triacylglycerol lipase: P9211_10581.
2. 1,2-Diacyl-sn-glycerol => 1-Acylglycerol. 1,2-Diacyl-sn-glycerol + H2O <=> 1-Acylglycerol + Fatty acid (R02687, EC 3.1.1.3). Catalysed by triacylglycerol lipase: P9211_10581.
3. 1-Acylglycerol => Glycerol. Reaction R01351. No gene is listed for this step.

## Further reactions
- 1-Acyl-sn-glycerol 3-phosphate => Phosphatidate. Phosphatidate + CoA <=> 1-Acyl-sn-glycerol 3-phosphate + Acyl-CoA (R02241, EC 2.3.1.51). Catalysed by 1-acyl-sn-glycerol-3-phosphate acyltransferase: P9211_01521.
- UDP-glucose => UDP-6-sulfoquinovose. UDP-glucose + Sulfite <=> UDP-6-sulfoquinovose + H2O (R05775, EC 3.13.1.1). Catalysed by UDP-sulfoquinovose synthase: sqdB (P9211_17921).
- Acyl phosphate + sn-Glycerol 3-phosphate => 1-Acyl-sn-glycerol 3-phosphate. Acyl phosphate + sn-Glycerol 3-phosphate <=> 1-Acyl-sn-glycerol 3-phosphate + Orthophosphate (R12241, EC 2.3.1.275). Catalysed by acyl phosphate:glycerol-3-phosphate acyltransferase: P9211_13811.
- 1,2-Diacyl-sn-glycerol => Phosphatidate. ATP + 1,2-Diacyl-sn-glycerol <=> ADP + Phosphatidate (R02240, EC 2.7.1.107). Catalysed by diacylglycerol kinase (ATP): dgkA (P9211_02011).
- 1,2-Diacyl-sn-glycerol => 3-D-Glucosyl-1,2-diacylglycerol. UDP-glucose + 1,2-Diacyl-sn-glycerol <=> UDP + 3-D-Glucosyl-1,2-diacylglycerol (R02689, EC 2.4.1.336). Catalysed by 1,2-diacylglycerol 3-beta-glucosyltransferase: P9211_17851.
- 3-D-Glucosyl-1,2-diacylglycerol <=> 1,2-Diacyl-3-beta-D-galactosyl-sn-glycerol (R11080, EC 5.1.3.34). Catalysed by monoglucosyldiacylglycerol epimerase: P9211_04781.
- D-Glyceraldehyde <=> D-Glycerate. D-Glyceraldehyde + NAD+ + H2O <=> D-Glycerate + NADH + H+ (R01752, EC 1.2.1.3). Catalysed by aldehyde dehydrogenase (NAD+): P9211_03681.
- D-Glycerate => 3-Phospho-D-glycerate. ATP + D-Glycerate <=> ADP + 3-Phospho-D-glycerate (R01514, EC 2.7.1.31). Catalysed by D-glycerate 3-kinase: P9211_06771.
- Acyl-[acyl-carrier protein] => Acyl phosphate. Acyl-[acyl-carrier protein] + Orthophosphate <=> Acyl phosphate + Acyl-carrier protein (R12240, EC 2.3.1.274). Catalysed by phosphate acyltransferase: plsX (P9211_01491).
